One subsystem of AGORA2 Streptococcus pneumoniae GA13338, a genome-scale metabolic model of Streptococcus pneumoniae GA13338, version 2.01: 10 reactions and 11 genes.

1. 6-phospho-beta-galactosidase, EC 3.2.1.85
   H2O + Lactose 6-phosphate ⇌ 6-Phospho-D-galactose + D-glucose  (cytosol)

2. 6-phospho-beta-galactosidase, EC 3.2.1.85
   H2O + Lactose 6-phosphate ⇌ 6-Phospho-D-galactose + beta D-glucose  (cytosol)
   Genes: SPAR28_RS08740

3. galactose-6-phosphate isomerase, EC 5.3.1.26
   6-Phospho-D-galactose ⇌ D-Tagatose 6-phosphate  (cytosol)
   Genes: SPAR28_RS08775 or SPAR28_RS08770

4. b-galactosidase, EC 3.2.1.23
   H2O + Lactose → D-Galactose + D-glucose  (cytosol)
   Genes: SPAR28_RS06445 or SPAR28_RS03855

5. Galactokinase, EC 2.7.1.6
   ATP + D-Galactose → ADP + D-galactopyranose 1-phosphate + H+  (cytosol)
   Genes: SPAR28_RS12125

6. Galactose-1-Phosphate Uridylyltransferase, EC 2.7.7.10, 2.7.7.64
   D-galactopyranose 1-phosphate + H+ + UTP ⇌ Diphosphate + UDP-D-galactose(2-)  (cytosol)
   Genes: SPAR28_RS12120

7. UDPglucose 4-Epimerase, EC 5.1.3.2
   UDPglucose ⇌ UDP-D-galactose(2-)  (cytosol)
   Genes: SPAR28_RS12190 or SPAR28_RS10950

8. UDPglucose-Hexose-1-Phosphate Uridylyltransferase, EC 2.7.7.12
   D-galactopyranose 1-phosphate + UDPglucose ⇌ D-Glucose 1-phosphate + UDP-D-galactose(2-)  (cytosol)

9. UTP-Glucose-1-Phosphate Uridylyltransferase, EC 2.7.7.9
   D-Glucose 1-phosphate + H+ + UTP ⇌ Diphosphate + UDPglucose  (cytosol)
   Genes: SPAR28_RS13450

10. Tagatose-bisphosphate aldolase, EC 4.1.2.40
   D-Tagatose 1,6-biphosphate ⇌ Dihydroxyacetone phosphate + Glyceraldehyde 3-phosphate  (cytosol)
   Genes: SPAR28_RS08760

Genes: SPAR28_RS08740, SPAR28_RS08775, SPAR28_RS08770, SPAR28_RS12125, SPAR28_RS12120, SPAR28_RS13450, SPAR28_RS06445, SPAR28_RS03855, SPAR28_RS08760, SPAR28_RS12190, SPAR28_RS10950

Subsystem: Galactose metabolism